Metabolic pathways - Chlamydia psittaci RD1 (part 3 of 3)
KEGG pathway chr01100
Organism: Chlamydia psittaci RD1 (Prokaryotes > Bacteria > Chlamydiota > Chlamydia)
Projected from a reference pathway through KEGG orthologs, so not all of it need apply to this organism.

[Further reactions]
Orotate + 5-Phospho-alpha-D-ribose 1-diphosphate <=> Orotidine 5'-phosphate. Orotidine 5'-phosphate + Diphosphate <=> Orotate + 5-Phospho-alpha-D-ribose 1-diphosphate (R01870, EC 2.4.2.10). Catalysed by orotate phosphoribosyltransferase: pyrE (Cpsi_1451).
Starch <=> Maltodextrin. Starch + n H2O <=> (n+1) Maltodextrin (R11261, EC 3.2.1.68). Catalysed by isoamylase: Cpsi_4001.
3-[(1-Carboxyvinyl)oxy]benzoate <=> 6-Amino-6-deoxyfutalosine. S-Adenosyl-L-methionine + 3-[(1-Carboxyvinyl)oxy]benzoate + H2O <=> 6-Amino-6-deoxyfutalosine + L-Methionine + HCO3- (R10667, EC 2.5.1.120). Catalysed by aminodeoxyfutalosine synthase: Cpsi_2431.
Dehypoxanthine futalosine <=> Cyclic dehypoxanthine futalosine. Dehypoxanthine futalosine + S-Adenosyl-L-methionine <=> Cyclic dehypoxanthine futalosine + 5'-Deoxyadenosine + L-Methionine (R08588, EC 1.21.98.1). Catalysed by cyclic dehypoxanthinyl futalosine synthase: Cpsi_8381.
(2R)-3-Sulfolactate <=> 3-Sulfopyruvate. (2R)-3-Sulfolactate + NAD+ <=> 3-Sulfopyruvate + NADH + H+ (R07136, EC 1.1.1.37). Catalysed by malate dehydrogenase: Cpsi_7181.
L-Tyrosine <=> 3-(4-Hydroxyphenyl)pyruvate. L-Tyrosine + 2-Oxoglutarate <=> 3-(4-Hydroxyphenyl)pyruvate + L-Glutamate (R00734, EC 2.6.1.1). Catalysed by aspartate aminotransferase: Cpsi_0111.
Dephospho-CoA <=> CoA. ATP + Dephospho-CoA <=> ADP + CoA (R00130, EC 2.7.1.24). Catalysed by dephospho-CoA kinase: Cpsi_1421.
8-Amino-7-(carboxyamino)nonanoate <=> Dethiobiotin. 8-Amino-7-(carboxyamino)nonanoate + ATP <=> Dethiobiotin + ADP + Orthophosphate (R12934, EC 6.3.3.3). Catalysed by dethiobiotin synthetase: bioD.
N-Acetyl-alpha-D-galactosamine 1-phosphate <=> UDP-N-acetyl-D-galactosamine. UTP + N-Acetyl-alpha-D-galactosamine 1-phosphate <=> Diphosphate + UDP-N-acetyl-D-galactosamine (R10183, EC 2.7.7.83). Catalysed by UDP-N-acetylglucosamine/UDP-N-acetylgalactosamine diphosphorylase: Cpsi_8961.
L-Arginine <=> Agmatine. L-Arginine <=> Agmatine + CO2 (R00566, EC 4.1.1.19). Catalysed by arginine decarboxylase: Cpsi_7141.
Sulfite <=> Hydrogen sulfide. Hydrogen sulfide + 3 NADP+ + 3 H2O <=> Sulfite + 3 NADPH + 3 H+ (R00858, EC 1.8.1.2). Catalysed by sulfite reductase (NADPH) flavoprotein alpha-component: Cpsi_2061.
Dihydrolipoylprotein <=> Lipoylprotein. Dihydrolipoylprotein + NAD+ <=> Lipoylprotein + NADH + H+ (R03815, EC 1.8.1.4). Catalysed by dihydrolipoyl dehydrogenase: pdhD.
Phenylpyruvate <=> L-Phenylalanine. L-Phenylalanine + 2-Oxoglutarate <=> Phenylpyruvate + L-Glutamate (R00694, EC 2.6.1.1). Catalysed by aspartate aminotransferase: Cpsi_0111.
Starch <=> D-Glucose 1-phosphate. Starch + Orthophosphate <=> Amylose + D-Glucose 1-phosphate (R02111, EC 2.4.1.1). Catalysed by glycogen phosphorylase: glgP (Cpsi_4671); 4-alpha-glucanotransferase: malQ (Cpsi_4481).
2-Oxoadipate <=> Glutaryl-CoA. 2-Oxoadipate + CoA + NAD+ <=> Glutaryl-CoA + CO2 + NADH + H+ (R01933, EC 1.2.1.-). Catalysed by dihydrolipoyl dehydrogenase: pdhD; 2-oxoglutarate dehydrogenase E2 component (dihydrolipoamide succinyltransferase): Cpsi_2311, sucB.
Malonyl-[acyl-carrier protein] + Hexadecanoyl-[acp] <=> 3-Oxostearoyl-[acp]. Hexadecanoyl-[acp] + Malonyl-[acyl-carrier protein] <=> 3-Oxostearoyl-[acp] + Acyl-carrier protein + CO2 (R07762, EC 2.3.1.179). Catalysed by 3-oxoacyl-[acyl-carrier-protein] synthase II: fabF.
3-Oxostearoyl-[acp] <=> (3R)-3-Hydroxyoctadecanoyl-[acyl-carrier protein]. 3-Oxostearoyl-[acp] + NADPH + H+ <=> (3R)-3-Hydroxyoctadecanoyl-[acyl-carrier protein] + NADP+ (R07763, EC 1.1.1.100). Catalysed by 3-oxoacyl-[acyl-carrier protein] reductase: fabG, Cpsi_7011.
(3R)-3-Hydroxyoctadecanoyl-[acyl-carrier protein] <=> (2E)-Octadecenoyl-[acp]. (3R)-3-Hydroxyoctadecanoyl-[acyl-carrier protein] <=> (2E)-Octadecenoyl-[acp] + H2O (R07764, EC 2.3.1.-, 4.2.1.-). Catalysed by 3-hydroxyacyl-[acyl-carrier-protein] dehydratase: fabZ.
(2E)-Octadecenoyl-[acp] <=> Octadecanoyl-[acyl-carrier protein]. (2E)-Octadecenoyl-[acp] + NADH + H+ <=> Octadecanoyl-[acyl-carrier protein] + NAD+ (R07765, EC 1.3.1.9). Catalysed by enoyl-[acyl-carrier protein] reductase I: Cpsi_3811.
Octanoic acid <=> [Lipoyl-carrier protein E2]-N6-octanoyl-L-lysine. ATP + Octanoic acid + Lipoyl-carrier protein E2 <=> [Lipoyl-carrier protein E2]-N6-octanoyl-L-lysine + AMP + Diphosphate (R12429, EC 6.3.1.20). Catalysed by lipoate---protein ligase: Cpsi_1341, Cpsi_3511.
CoA <=> Acyl-carrier protein. CoA + Apo-[acyl-carrier protein] <=> Adenosine 3',5'-bisphosphate + Acyl-carrier protein (R01625, EC 2.7.8.7). Catalysed by holo-[acyl-carrier protein] synthase: acpS (Cpsi_4611).
(4R)-4-Hydroxy-2-oxoglutarate <=> L-erythro-4-Hydroxyglutamate. L-erythro-4-Hydroxyglutamate + 2-Oxoglutarate <=> (4R)-4-Hydroxy-2-oxoglutarate + L-Glutamate (R05052, EC 2.6.1.1). Catalysed by aspartate aminotransferase: Cpsi_0111.
alpha-D-Ribose 1,2-cyclic phosphate 5-phosphate <=> D-Ribose 1,5-bisphosphate. alpha-D-Ribose 1,2-cyclic phosphate 5-phosphate + H2O <=> D-Ribose 1,5-bisphosphate (R10205, EC 3.1.4.55). Catalysed by phosphoribosyl 1,2-cyclic phosphate phosphodiesterase: Cpsi_2741.
Pyruvate <=> Acetyl-CoA. Pyruvate + CoA + NAD+ <=> Acetyl-CoA + CO2 + NADH + H+ (R00209, EC 1.2.1.104). Catalysed by pyruvate dehydrogenase E1 component subunit alpha: pdhA (Cpsi_4701); pyruvate dehydrogenase E1 component subunit beta: pdhB (Cpsi_4691); dihydrolipoyl dehydrogenase: pdhD; pyruvate dehydrogenase E2 component (dihydrolipoyllysine-residue acetyltransferase): pdhC (Cpsi_4681).
L-Cysteate <=> 3-Sulfopyruvate. L-Cysteate + 2-Oxoglutarate <=> 3-Sulfopyruvate + L-Glutamate (R02433, EC 2.6.1.1). Catalysed by aspartate aminotransferase: Cpsi_0111.
D-Alanine <=> D-Alanyl-D-alanine. ATP + 2 D-Alanine <=> ADP + Orthophosphate + D-Alanyl-D-alanine (R01150, EC 6.3.2.4). Catalysed by D-alanine-D-alanine ligase: Cpsi_8441.
3-Sulfinylpyruvate <=> 3-Sulfino-L-alanine. 3-Sulfino-L-alanine + 2-Oxoglutarate <=> 3-Sulfinylpyruvate + L-Glutamate (R02619, EC 2.6.1.1). Catalysed by aspartate aminotransferase: Cpsi_0111.
L-Cysteine + [Enzyme]-cysteine <=> [Enzyme]-S-sulfanylcysteine. [Enzyme]-cysteine + L-Cysteine <=> [Enzyme]-S-sulfanylcysteine + L-Alanine (R07460, EC 2.8.1.7). Catalysed by cysteine desulfurase: Cpsi_3931, Cpsi_8901.
Mercaptopyruvate <=> L-Cysteine. L-Cysteine + 2-Oxoglutarate <=> Mercaptopyruvate + Glutamate (R00896, EC 2.6.1.1). Catalysed by aspartate aminotransferase: Cpsi_0111.
Phosphoenolpyruvate <=> Pyruvate. Nucleoside triphosphate + Pyruvate <=> NDP + Phosphoenolpyruvate (R02320, EC 2.7.1.40). Catalysed by pyruvate kinase: pyk.
2-Oxoglutarate <=> Succinyl-CoA. 2-Oxoglutarate + CoA + NAD+ <=> Succinyl-CoA + CO2 + NADH + H+ (R08549, EC 1.2.1.105). Catalysed by 2-oxoglutarate dehydrogenase E1 component: sucA; dihydrolipoyl dehydrogenase: pdhD; 2-oxoglutarate dehydrogenase E2 component (dihydrolipoamide succinyltransferase): Cpsi_2311, sucB.
Itaconate <=> Itaconyl-CoA. ATP + Itaconate + CoA <=> ADP + Orthophosphate + Itaconyl-CoA (R02404, EC 6.2.1.5). Catalysed by succinyl-CoA synthetase alpha subunit: sucD; succinyl-CoA synthetase beta subunit: sucC.
GDP <=> GTP. GTP + Pyruvate <=> GDP + Phosphoenolpyruvate (R00430, EC 2.7.1.40). Catalysed by pyruvate kinase: pyk.
Xanthosine 5'-phosphate <=> Xanthosine. Xanthosine 5'-phosphate + H2O <=> Xanthosine + Orthophosphate (R02719, EC 3.1.3.5). Catalysed by 5'/3'-nucleotidase: Cpsi_5121.
dGTP <=> dGMP. dGTP + H2O <=> dGMP + Diphosphate (R01855, EC 3.6.1.-). Catalysed by XTP/dITP diphosphohydrolase: Cpsi_9681.
Deoxyguanosine <=> dGMP. dGMP + H2O <=> Deoxyguanosine + Orthophosphate (R01968, EC 3.1.3.5). Catalysed by 5'/3'-nucleotidase: Cpsi_5121.
Dihydrofolate <=> Folate. Dihydrofolate + NAD+ <=> Folate + NADH + H+ (R02235, EC 1.5.1.3). Catalysed by dihydrofolate reductase: folA.
Folate <=> Tetrahydrofolate. Tetrahydrofolate + 2 NAD+ <=> Folate + 2 NADH + 2 H+ (R00937, EC 1.5.1.3). Catalysed by dihydrofolate reductase: folA.
Folinic acid <=> 5,10-Methenyltetrahydrofolate. ATP + Folinic acid + H+ <=> ADP + Orthophosphate + 5,10-Methenyltetrahydrofolate (R02301, EC 6.3.3.2). Catalysed by 5-formyltetrahydrofolate cyclo-ligase: Cpsi_9801.
Tetrahydrofolate <=> 10-Formyltetrahydrofolate. L-Methionyl-tRNA + 10-Formyltetrahydrofolate <=> Tetrahydrofolate + N-Formylmethionyl-tRNA (R03940, EC 2.1.2.9). Catalysed by methionyl-tRNA formyltransferase: fmt (Cpsi_1021).
Folate <=> Tetrahydrofolate. Tetrahydrofolate + 2 NADP+ <=> Folate + 2 NADPH + 2 H+ (R00940, EC 1.5.1.3). Catalysed by dihydrofolate reductase: folA.
Dihydrofolate <=> Folate. Dihydrofolate + NADP+ <=> Folate + NADPH + H+ (R02236, EC 1.5.1.3). Catalysed by dihydrofolate reductase: folA.
AMP <=> Adenine. AMP + H2O <=> Adenine + D-Ribose 5-phosphate (R00182, EC 3.2.2.4). Catalysed by AMP nucleosidase: Cpsi_8561.
Adenosine <=> Adenine. Adenosine + Orthophosphate <=> Adenine + alpha-D-Ribose 1-phosphate (R01561, EC 2.4.2.1). Catalysed by purine-nucleoside/S-methyl-5'-thioadenosine phosphorylase / adenosine deaminase: Cpsi_4141.
dATP <=> dADP. dATP + Pyruvate <=> dADP + Phosphoenolpyruvate (R01138, EC 2.7.1.40). Catalysed by pyruvate kinase: pyk.
dADP <=> dAMP. ATP + dAMP <=> ADP + dADP (R01547, EC 2.7.4.3). Catalysed by adenylate kinase: adk, Cpsi_7351.
dAMP <=> Deoxyadenosine. dAMP + H2O <=> Deoxyadenosine + Orthophosphate (R02088, EC 3.1.3.5). Catalysed by 5'/3'-nucleotidase: Cpsi_5121.
Dimethylallyl diphosphate <=> tRNA containing 6-isopentenyladenosine. Dimethylallyl diphosphate + tRNA adenine <=> Diphosphate + tRNA containing 6-isopentenyladenosine (R01122, EC 2.5.1.75). Catalysed by tRNA dimethylallyltransferase: Cpsi_8391.
3-Methyl-2-oxobutanoic acid <=> L-Valine. L-Valine + H2O + NAD+ <=> 3-Methyl-2-oxobutanoic acid + Ammonia + NADH + H+ (R01434, EC 1.4.1.9). Catalysed by leucine dehydrogenase: Cpsi_8311.
3-Methyl-2-oxobutanoic acid <=> [Dihydrolipoyllysine-residue (2-methylpropanoyl)transferase] S-(2-methylpropanoyl)dihydrolipoyllysine. 3-Methyl-2-oxobutanoic acid + Enzyme N6-(lipoyl)lysine <=> [Dihydrolipoyllysine-residue (2-methylpropanoyl)transferase] S-(2-methylpropanoyl)dihydrolipoyllysine + CO2 (R01701, EC 1.2.4.4). Catalysed by 2-oxoisovalerate dehydrogenase E1 component: Cpsi_3261.
2-Oxobutanoate <=> 2-(alpha-Hydroxypropyl)thiamine diphosphate. 2-Oxobutanoate + Thiamin diphosphate <=> 2-(alpha-Hydroxypropyl)thiamine diphosphate + CO2 (R10996, EC 1.2.4.4). Catalysed by 2-oxoisovalerate dehydrogenase E1 component: Cpsi_3261.
2-(alpha-Hydroxypropyl)thiamine diphosphate <=> Enzyme N6-(S-propyldihydrolipoyl)lysine. 2-(alpha-Hydroxypropyl)thiamine diphosphate + Enzyme N6-(lipoyl)lysine <=> Enzyme N6-(S-propyldihydrolipoyl)lysine + Thiamin diphosphate (R10997, EC 1.2.4.4). Catalysed by 2-oxoisovalerate dehydrogenase E1 component: Cpsi_3261.
(S)-3-Methyl-2-oxopentanoic acid <=> L-Isoleucine. L-Isoleucine + NAD+ + H2O <=> (S)-3-Methyl-2-oxopentanoic acid + Ammonia + NADH + H+ (R02196, EC 1.4.1.9). Catalysed by leucine dehydrogenase: Cpsi_8311.
(S)-3-Methyl-2-oxopentanoic acid <=> [Dihydrolipoyllysine-residue (2-methylpropanoyl)transferase] S-(2-methylbutanoyl)dihydrolipoyllysine. (S)-3-Methyl-2-oxopentanoic acid + Enzyme N6-(lipoyl)lysine <=> [Dihydrolipoyllysine-residue (2-methylpropanoyl)transferase] S-(2-methylbutanoyl)dihydrolipoyllysine + CO2 (R04225, EC 1.2.4.4). Catalysed by 2-oxoisovalerate dehydrogenase E1 component: Cpsi_3261.
D-Fructose 1-phosphate <=> Glycerone phosphate. D-Fructose 1-phosphate <=> Glycerone phosphate + D-Glyceraldehyde (R02568, EC 4.1.2.13). Catalysed by fructose-bisphosphate aldolase, class I: fbaB.
CTP <=> CMP. CTP + H2O <=> CMP + Diphosphate (R00515, EC 3.6.1.-). Catalysed by nucleoside triphosphate pyrophosphatase: Cpsi_3181.
CMP <=> Cytidine. CMP + H2O <=> Cytidine + Orthophosphate (R00511, EC 3.1.3.5). Catalysed by 5'/3'-nucleotidase: Cpsi_5121.
CDP <=> CMP. ATP + CMP <=> ADP + CDP (R00512, EC 2.7.4.25). Catalysed by CMP/dCMP kinase: cmk (Cpsi_1871).
dCTP <=> dUTP. dCTP + H2O <=> dUTP + Ammonia (R02325, EC 3.5.4.13). Catalysed by dCTP deaminase: dcd (Cpsi_3971).
dUDP <=> dUMP. ATP + dUMP <=> ADP + dUDP (R02098, EC 2.7.4.9). Catalysed by dTMP kinase: Cpsi_5001.
L-Serine <=> 5,10-Methylenetetrahydromethanopterin. L-Serine + 5,6,7,8-Tetrahydromethanopterin <=> 5,10-Methylenetetrahydromethanopterin + Glycine + H2O (R09099, EC 2.1.2.1). Catalysed by glycine hydroxymethyltransferase: glyA.
Uroporphyrinogen I <=> Coproporphyrinogen I. Uroporphyrinogen I <=> Coproporphyrinogen I + 4 CO2 (R04972, EC 4.1.1.37). Catalysed by uroporphyrinogen decarboxylase: Cpsi_8601.
UMP <=> UTP. UTP + H2O <=> UMP + Diphosphate (R00662, EC 3.6.1.-). Catalysed by nucleoside triphosphate pyrophosphatase: Cpsi_3181.
UMP <=> Uridine. UMP + H2O <=> Uridine + Orthophosphate (R00963, EC 3.1.3.5). Catalysed by 5'/3'-nucleotidase: Cpsi_5121.
Thiamin diphosphate <=> Thiamin triphosphate. Thiamin diphosphate + ADP <=> Thiamin triphosphate + AMP (R11319, EC 2.7.4.3). Catalysed by adenylate kinase: adk, Cpsi_7351.
2-Polyprenyl-6-methoxy-1,4-benzoquinone <=> 2-Polyprenyl-3-methyl-6-methoxy-1,4-benzoquinone. 2-Polyprenyl-6-methoxy-1,4-benzoquinone + S-Adenosyl-L-methionine <=> 2-Polyprenyl-3-methyl-6-methoxy-1,4-benzoquinone + S-Adenosyl-L-homocysteine (R08774). Catalysed by demethylmenaquinone methyltransferase / 2-methoxy-6-polyprenyl-1,4-benzoquinol methylase: Cpsi_2411.
Links Ubiquinol and Ubiquinone. 2 Ubiquinol + Oxygen + 4 H+ <=> 2 Ubiquinone + 2 H2O + 4 H+ (R11325, EC 7.1.1.7). Catalysed by cytochrome bd ubiquinol oxidase subunit I: Cpsi_6551; cytochrome bd ubiquinol oxidase subunit II: Cpsi_6541.
meso-2,6-Diaminoheptanedioate <=> UDP-N-acetylmuramoyl-L-alanyl-gamma-D-glutamyl-meso-2,6-diaminopimelate. ATP + UDP-N-acetylmuramoyl-L-alanyl-D-glutamate + meso-2,6-Diaminoheptanedioate <=> ADP + Orthophosphate + UDP-N-acetylmuramoyl-L-alanyl-gamma-D-glutamyl-meso-2,6-diaminopimelate (R02788, EC 6.3.2.13). Catalysed by UDP-N-acetylmuramoyl-L-alanyl-D-glutamate--2,6-diaminopimelate ligase: murE (Cpsi_3681).
UDP-N-acetylmuramoyl-L-alanyl-gamma-D-glutamyl-meso-2,6-diaminopimelate <=> UDP-N-acetylmuramoyl-L-alanyl-D-glutamyl-6-carboxy-L-lysyl-D-alanyl-D-alanine. ATP + UDP-N-acetylmuramoyl-L-alanyl-gamma-D-glutamyl-meso-2,6-diaminopimelate + D-Alanyl-D-alanine <=> ADP + Orthophosphate + UDP-N-acetylmuramoyl-L-alanyl-D-glutamyl-6-carboxy-L-lysyl-D-alanyl-D-alanine (R04617, EC 6.3.2.10). Catalysed by UDP-N-acetylmuramoyl-tripeptide--D-alanyl-D-alanine ligase: Cpsi_8501.
Undecaprenyl-diphospho-N-acetylmuramoyl-L-alanyl-D-glutamyl-meso-2,6-diaminopimeloyl-D-alanyl-D-alanine <=> Undecaprenyl-diphospho-N-acetylmuramoyl-(N-acetylglucosamine)-L-alanyl-D-glutamyl-meso-2,6-diaminopimeloyl-D-alanyl-D-alanine. Undecaprenyl-diphospho-N-acetylmuramoyl-L-alanyl-D-glutamyl-meso-2,6-diaminopimeloyl-D-alanyl-D-alanine + UDP-N-acetyl-alpha-D-glucosamine <=> Undecaprenyl-diphospho-N-acetylmuramoyl-(N-acetylglucosamine)-L-alanyl-D-glutamyl-meso-2,6-diaminopimeloyl-D-alanyl-D-alanine + UDP (R05032, EC 2.4.1.227). Catalysed by UDP-N-acetylglucosamine--N-acetylmuramyl-(pentapeptide) pyrophosphoryl-undecaprenol N-acetylglucosamine transferase: Cpsi_8451.
Nicotinate D-ribonucleotide <=> Nicotinate D-ribonucleoside. Nicotinate D-ribonucleotide + H2O <=> Nicotinate D-ribonucleoside + Orthophosphate (R03346, EC 3.1.3.5). Catalysed by 5'/3'-nucleotidase: Cpsi_5121.
dGDP <=> dGTP. dGTP + Pyruvate <=> dGDP + Phosphoenolpyruvate (R01858, EC 2.7.1.40). Catalysed by pyruvate kinase: pyk.
dGDP <=> dGMP. ATP + dGMP <=> ADP + dGDP (R02090, EC 2.7.4.8). Catalysed by guanylate kinase: Cpsi_6371.
dCDP <=> dCMP. ATP + dCMP <=> ADP + dCDP (R01665, EC 2.7.4.25). Catalysed by CMP/dCMP kinase: cmk.
4-Methyl-2-oxopentanoate <=> L-Leucine. L-Leucine + H2O + NAD+ <=> 4-Methyl-2-oxopentanoate + Ammonia + NADH + H+ (R01088, EC 1.4.1.9). Catalysed by leucine dehydrogenase: Cpsi_8311.
Links Enzyme N6-(lipoyl)lysine + 4-Methyl-2-oxopentanoate and [Dihydrolipoyllysine-residue (2-methylpropanoyl)transferase] S-(3-methylbutanoyl)dihydrolipoyllysine. 4-Methyl-2-oxopentanoate + Enzyme N6-(lipoyl)lysine <=> [Dihydrolipoyllysine-residue (2-methylpropanoyl)transferase] S-(3-methylbutanoyl)dihydrolipoyllysine + CO2 (R01702, EC 1.2.4.4). Catalysed by 2-oxoisovalerate dehydrogenase E1 component: Cpsi_3261.
dTTP <=> dTMP. dTTP + H2O <=> dTMP + Diphosphate (R11323, EC 3.6.1.-). Catalysed by nucleoside triphosphate pyrophosphatase: Cpsi_3181.
Thymidine <=> dTMP. dTMP + H2O <=> Thymidine + Orthophosphate (R01569, EC 3.1.3.5). Catalysed by 5'/3'-nucleotidase: Cpsi_5121.
7,8-Diaminononanoate <=> 8-Amino-7-(carboxyamino)nonanoate. 7,8-Diaminononanoate + CO2 <=> 8-Amino-7-(carboxyamino)nonanoate (R12933, EC 6.3.3.3). Catalysed by dethiobiotin synthetase: bioD.
Biotin <=> Biotinyl-5'-AMP. ATP + Biotin <=> Diphosphate + Biotinyl-5'-AMP (R01074, EC 6.3.4.15). Catalysed by BirA family transcriptional regulator, biotin operon repressor / biotin---[acetyl-CoA-carboxylase] ligase: birA (Cpsi_8861).
Biotinyl-5'-AMP <=> Holo-[carboxylase]. Biotinyl-5'-AMP + Apo-[carboxylase] <=> AMP + Holo-[carboxylase] (R05145, EC 6.3.4.15). Catalysed by BirA family transcriptional regulator, biotin operon repressor / biotin---[acetyl-CoA-carboxylase] ligase: birA.
Maltose <=> D-Glucose. Amylose + n D-Glucose <=> n Maltose (R05196, EC 2.4.1.25). Catalysed by 4-alpha-glucanotransferase: malQ.
Tetrahydrobiopterin <=> 7,8-Dihydrobiopterin. Tetrahydrobiopterin + NADP+ <=> 7,8-Dihydrobiopterin + NADPH + H+ (R11765, EC 1.5.1.3). Catalysed by dihydrofolate reductase: folA.
Reduced FMN <=> Prenylated FMNH2. Dimethylallyl phosphate + Reduced FMN <=> Prenylated FMNH2 + Orthophosphate (R11225, EC 2.5.1.129). Catalysed by flavin prenyltransferase: Cpsi_5091.
D-Tagatose 6-phosphate <=> D-Tagatose 1,6-bisphosphate. D-Tagatose 6-phosphate + ATP <=> D-Tagatose 1,6-bisphosphate + ADP (R03236, EC 2.7.1.11). Catalysed by 6-phosphofructokinase 1: Cpsi_5931.
D-Tagatose 6-phosphate <=> D-Tagatose 1,6-bisphosphate. CTP + D-Tagatose 6-phosphate <=> CDP + D-Tagatose 1,6-bisphosphate (R03237, EC 2.7.1.11). Catalysed by 6-phosphofructokinase 1: Cpsi_5931.
D-Tagatose 6-phosphate <=> D-Tagatose 1,6-bisphosphate. UTP + D-Tagatose 6-phosphate <=> UDP + D-Tagatose 1,6-bisphosphate (R03238, EC 2.7.1.11). Catalysed by 6-phosphofructokinase 1: Cpsi_5931.
D-Tagatose 6-phosphate <=> D-Tagatose 1,6-bisphosphate. ITP + D-Tagatose 6-phosphate <=> IDP + D-Tagatose 1,6-bisphosphate (R03239, EC 2.7.1.11). Catalysed by 6-phosphofructokinase 1: Cpsi_5931.
3'-Phosphoadenylyl sulfate <=> Adenylyl sulfate. 3'-Phosphoadenylyl sulfate + H2O <=> Adenylyl sulfate + Orthophosphate (R00508, EC 3.1.3.7). Catalysed by 3'(2'), 5'-bisphosphate nucleotidase: Cpsi_8301.
sn-Glycerol 3-phosphate <=> Glycerone phosphate. sn-Glycerol 3-phosphate + NAD+ <=> Glycerone phosphate + NADH + H+ (R00842, EC 1.1.1.94). Catalysed by glycerol-3-phosphate dehydrogenase (NAD(P)+): Cpsi_8971.
sn-Glycerol 3-phosphate <=> Glycerone phosphate. sn-Glycerol 3-phosphate + NADP+ <=> Glycerone phosphate + NADPH + H+ (R00844, EC 1.1.1.94). Catalysed by glycerol-3-phosphate dehydrogenase (NAD(P)+): Cpsi_8971.
CDP-diacylglycerol <=> Phosphatidylglycerophosphate. CDP-diacylglycerol + sn-Glycerol 3-phosphate <=> CMP + Phosphatidylglycerophosphate (R01801, EC 2.7.8.5). Catalysed by CDP-diacylglycerol---glycerol-3-phosphate 3-phosphatidyltransferase: Cpsi_1381, Cpsi_8071.
D-Glucose 6-phosphate <=> D-Fructose 6-phosphate (R00771, EC 5.3.1.9). Catalysed by glucose-6-phosphate isomerase: pgi.
Cys-Gly <=> Glycine + L-Cysteine. Cys-Gly + H2O <=> L-Cysteine + Glycine (R00899, EC 3.4.11.1). Catalysed by leucyl aminopeptidase: Cpsi_4031.
R-S-Cysteinylglycine <=> S-Substituted L-cysteine. R-S-Cysteinylglycine + H2O <=> S-Substituted L-cysteine + Glycine (R04951, EC 3.4.11.1). Catalysed by leucyl aminopeptidase: Cpsi_4031.
ITP <=> IMP. ITP + H2O <=> IMP + Diphosphate (R00720, EC 3.6.1.66). Catalysed by XTP/dITP diphosphohydrolase: Cpsi_9681.
ITP <=> IDP. ATP + IDP <=> ADP + ITP (R00722, EC 2.7.4.6). Catalysed by nucleoside-diphosphate kinase: ndk.
Acyl-[acyl-carrier protein] <=> trans-2,3-Dehydroacyl-[acyl-carrier protein]. Acyl-[acyl-carrier protein] + NADP+ <=> trans-2,3-Dehydroacyl-[acyl-carrier protein] + NADPH + H+ (R01404, EC 1.3.1.10). Catalysed by enoyl-[acyl-carrier protein] reductase I: Cpsi_3811.
Deoxycytidine <=> dCMP. dCMP + H2O <=> Deoxycytidine + Orthophosphate (R01664, EC 3.1.3.5). Catalysed by 5'/3'-nucleotidase: Cpsi_5121.
Nicotinamide-beta-riboside <=> Nicotinamide D-ribonucleotide. Nicotinamide D-ribonucleotide + H2O <=> Nicotinamide-beta-riboside + Orthophosphate (R02323, EC 3.1.3.5). Catalysed by 5'/3'-nucleotidase: Cpsi_5121.
Deoxyuridine <=> dUMP. dUMP + H2O <=> Deoxyuridine + Orthophosphate (R02102, EC 3.1.3.5). Catalysed by 5'/3'-nucleotidase: Cpsi_5121.
beta-D-Fructose 6-phosphate <=> alpha-D-Glucose 6-phosphate. alpha-D-Glucose 6-phosphate <=> beta-D-Fructose 6-phosphate (R02740, EC 5.3.1.9). Catalysed by glucose-6-phosphate isomerase: pgi.
3-Oxoacyl-[acyl-carrier protein] <=> (3R)-3-Hydroxyacyl-[acyl-carrier protein]. (3R)-3-Hydroxyacyl-[acyl-carrier protein] + NADP+ <=> 3-Oxoacyl-[acyl-carrier protein] + NADPH + H+ (R02767, EC 1.1.1.100). Catalysed by 3-oxoacyl-[acyl-carrier protein] reductase: fabG, Cpsi_7011.
(3R)-3-Hydroxyacyl-[acyl-carrier protein] <=> trans-2,3-Dehydroacyl-[acyl-carrier protein]. (3R)-3-Hydroxyacyl-[acyl-carrier protein] <=> trans-2,3-Dehydroacyl-[acyl-carrier protein] + H2O (R10208, EC 4.2.1.59). Catalysed by 3-hydroxyacyl-[acyl-carrier-protein] dehydratase: fabZ.
UDP-N-acetylmuramoyl-L-alanine <=> UDP-N-acetylmuramoyl-L-alanyl-D-glutamate. ATP + UDP-N-acetylmuramoyl-L-alanine + D-Glutamate <=> ADP + Orthophosphate + UDP-N-acetylmuramoyl-L-alanyl-D-glutamate (R02783, EC 6.3.2.9). Catalysed by UDP-N-acetylmuramoylalanine--D-glutamate ligase: Cpsi_8481.
UDP-N-acetylmuramoyl-L-alanyl-gamma-D-glutamyl-L-lysine <=> UDPMurNAc(oyl-L-Ala-D-gamma-Glu-L-Lys-D-Ala-D-Ala). ATP + UDP-N-acetylmuramoyl-L-alanyl-gamma-D-glutamyl-L-lysine + D-Alanyl-D-alanine <=> ADP + Orthophosphate + UDPMurNAc(oyl-L-Ala-D-gamma-Glu-L-Lys-D-Ala-D-Ala) (R04573, EC 6.3.2.10). Catalysed by UDP-N-acetylmuramoyl-tripeptide--D-alanyl-D-alanine ligase: Cpsi_8501.
MurAc(oyl-L-Ala-D-gamma-Glu-L-Lys-D-Ala-D-Ala)-diphospho-undecaprenol <=> Undecaprenyl-diphospho-N-acetylmuramoyl-(N-acetylglucosamine)-L-alanyl-gamma-D-glutamyl-L-lysyl-D-alanyl-D-alanine. MurAc(oyl-L-Ala-D-gamma-Glu-L-Lys-D-Ala-D-Ala)-diphospho-undecaprenol + UDP-N-acetyl-alpha-D-glucosamine <=> Undecaprenyl-diphospho-N-acetylmuramoyl-(N-acetylglucosamine)-L-alanyl-gamma-D-glutamyl-L-lysyl-D-alanyl-D-alanine + UDP (R05662, EC 2.4.1.227). Catalysed by UDP-N-acetylglucosamine--N-acetylmuramyl-(pentapeptide) pyrophosphoryl-undecaprenol N-acetylglucosamine transferase: Cpsi_8451.
XTP <=> Xanthosine 5'-phosphate. XTP + H2O <=> Xanthosine 5'-phosphate + Diphosphate (R02720, EC 3.6.1.66). Catalysed by XTP/dITP diphosphohydrolase: Cpsi_9681.
UDP-N-acetylmuramoyl-L-alanine <=> UDP-N-acetylmuramate. ATP + UDP-N-acetylmuramate + L-Alanine <=> ADP + Orthophosphate + UDP-N-acetylmuramoyl-L-alanine (R03193, EC 6.3.2.8). Catalysed by UDP-N-acetylmuramate--alanine ligase: Cpsi_8441.
3'-AMP <=> Adenosine. 3'-AMP + H2O <=> Adenosine + Orthophosphate (R01562, EC 3.1.3.6). Catalysed by 5'/3'-nucleotidase: Cpsi_5121.
3'-UMP <=> Uridine. 3'-UMP + H2O <=> Uridine + Orthophosphate (R01877, EC 3.1.3.6). Catalysed by 5'/3'-nucleotidase: Cpsi_5121.
L-Selenocysteine <=> L-Alanine + Hydrogen selenide. L-Selenocysteine + Reduced acceptor <=> Hydrogen selenide + L-Alanine + Acceptor (R03599, EC 4.4.1.16). Catalysed by cysteine desulfurase / selenocysteine lyase: Cpsi_0651.
Glutaminyl-tRNA <=> L-Glutamyl-tRNA(Gln). Glutaminyl-tRNA + L-Glutamate + Orthophosphate + ADP <=> L-Glutamyl-tRNA(Gln) + L-Glutamine + ATP + H2O (R03905, EC 6.3.5.7). Catalysed by aspartyl-tRNA(Asn)/glutamyl-tRNA(Gln) amidotransferase subunit A: gatA (Cpsi_2941); aspartyl-tRNA(Asn)/glutamyl-tRNA(Gln) amidotransferase subunit B: gatB (Cpsi_2951); aspartyl-tRNA(Asn)/glutamyl-tRNA(Gln) amidotransferase subunit C: gatC (Cpsi_2931).
3'-CMP <=> Cytidine. 3'-CMP + H2O <=> Cytidine + Orthophosphate (R02370, EC 3.1.3.6). Catalysed by 5'/3'-nucleotidase: Cpsi_5121.
L-Selenomethionine <=> Selenomethionyl-tRNA(Met). ATP + L-Selenomethionine + tRNA(Met) <=> AMP + Diphosphate + Selenomethionyl-tRNA(Met) (R04773, EC 6.1.1.10). Catalysed by methionyl-tRNA synthetase: metG (Cpsi_6351).
Guanosine 3'-phosphate <=> Guanosine. Guanosine 3'-phosphate + H2O <=> Guanosine + Orthophosphate (R02148, EC 3.1.3.6). Catalysed by 5'/3'-nucleotidase: Cpsi_5121.
(R)-Lipoate <=> Lipoyl-AMP. ATP + (R)-Lipoate <=> Diphosphate + Lipoyl-AMP (R07770, EC 6.3.1.20). Catalysed by lipoate---protein ligase: Cpsi_1341, Cpsi_3511.
(R)-Lipoate <=> Enzyme N6-(lipoyl)lysine. ATP + (R)-Lipoate + [Lipoyl-carrier protein]-L-lysine <=> Protein N6-(lipoyl)lysine + AMP + Diphosphate (R11143, EC 6.3.1.20). Catalysed by lipoate---protein ligase: Cpsi_1341, Cpsi_3511.
H. pylori KDO2-lipid IVA <=> Stearoyl-KDO2-lipid IVA. Octadecanoyl-[acyl-carrier protein] + H. pylori KDO2-lipid IVA <=> Stearoyl-KDO2-lipid IVA + Acyl-carrier protein (R12193, EC 2.3.1.-). Catalysed by Kdo2-lipid IVA lauroyltransferase/acyltransferase: Cpsi_6581.
Acyl-[acyl-carrier protein] <=> Acyl phosphate. Acyl-[acyl-carrier protein] + Orthophosphate <=> Acyl phosphate + Acyl-carrier protein (R12240, EC 2.3.1.274). Catalysed by phosphate acyltransferase: Cpsi_7921.
(R)-Lipoate <=> Lipoylprotein. ATP + (R)-Lipoate + Glycine cleavage system H <=> Lipoylprotein + AMP + Diphosphate (R12433, EC 6.3.1.20). Catalysed by lipoate---protein ligase: Cpsi_1341, Cpsi_3511.
Dihydrolipoate <=> Dihydrolipoyl-AMP. ATP + Dihydrolipoate <=> Dihydrolipoyl-AMP + Diphosphate (R12434). Catalysed by lipoate---protein ligase: Cpsi_1341, Cpsi_3511.
Acyl-[acyl-carrier protein] + Malonyl-[acyl-carrier protein] <=> 3-Oxoacyl-[acyl-carrier protein] + CO2 + Acyl-carrier protein (R02768, EC 2.3.1.179). Catalysed by 3-oxoacyl-[acyl-carrier-protein] synthase II: fabF.

[Other genes on the map]
atpA (Cpsi_6681): putative V-type ATP synthase alpha chain [K02117; EC 7.1.2.2, 7.2.2.1]
atpB (Cpsi_6671): putative V-type ATP synthase beta chain [K02118]
atpD (Cpsi_6661): putative V-type ATP synthase subunit D [K02120]
Cpsi_6701: putative V-type ATP synthase subunit E [K02121]
atpI (Cpsi_6651): putative V-type sodium ATP synthase subunit I [K02123]
atpK (Cpsi_6641): putative V-type sodium ATP synthase subunit K [K02124]
Cpsi_3671: probable penicillin-binding protein [K03587; EC 3.4.16.4]
Cpsi_0791: putative D-alanyl-d-alanine carboxypeptidase [K07258; EC 3.4.16.4]

[Modules complete in this genome]
Guanine ribonucleotide biosynthesis, IMP => GDP,GTP (M00050)
Pyrimidine ribonucleotide biosynthesis, UMP => UDP/UTP,CDP/CTP (M00052)
Deoxyribonucleotide biosynthesis, ADP/GDP/CDP/UDP => dATP/dGTP/dCTP/dUTP (M00053)
Citrate cycle, second carbon oxidation, 2-oxoglutarate => oxaloacetate (M00011)
Glycolysis, core module involving three-carbon compounds (M00002)
Pentose phosphate pathway (Pentose phosphate cycle) (M00004)
Pentose phosphate pathway, oxidative phase, glucose-6P => ribulose-5P (M00006)
Pentose phosphate pathway, non-oxidative phase, fructose-6P => ribose-5P (M00007)
Heme biosynthesis, plants and bacteria, glutamate => heme (M00121)
Biotin biosynthesis, pimeloyl-ACP/CoA => biotin (M00123)
Fatty acid biosynthesis, initiation (M00082)
Fatty acid biosynthesis, elongation (M00083)
Pyruvate oxidation, pyruvate => acetyl-CoA (M00307)
Phosphatidylethanolamine (PE) biosynthesis, PA => PS => PE (M00093)
Glycogen biosynthesis, glucose-1P => glycogen/starch (M00854)
UDP-GlcNAc biosynthesis, prokaryotes, Fru-6P => UDP-GlcNAc (M00909)
UDP-MurNAc biosynthesis, Fru-6P => UDP-MurNAc (M00995)

[Related pathways]
Glycolysis / Gluconeogenesis; Citrate cycle (TCA cycle); Pentose phosphate pathway; Fructose and mannose metabolism; Fatty acid biosynthesis; Ubiquinone and other terpenoid-quinone biosynthesis; Oxidative phosphorylation; Purine metabolism; Pyrimidine metabolism; Alanine, aspartate and glutamate metabolism; Glycine, serine and threonine metabolism; Monobactam biosynthesis; Cysteine and methionine metabolism; Valine, leucine and isoleucine degradation; Valine, leucine and isoleucine biosynthesis; Lysine biosynthesis; Lysine degradation; Arginine and proline metabolism; Phenylalanine, tyrosine and tryptophan biosynthesis; Selenocompound metabolism; D-Amino acid metabolism; Glutathione metabolism; Starch and sucrose metabolism; Amino sugar and nucleotide sugar metabolism; Lipopolysaccharide biosynthesis; O-Antigen nucleotide sugar biosynthesis; Peptidoglycan biosynthesis; Glycerolipid metabolism; Glycerophospholipid metabolism; Pyruvate metabolism; Glyoxylate and dicarboxylate metabolism; Propanoate metabolism; One carbon pool by folate; Methane metabolism; Carbon fixation by Calvin cycle; Other carbon fixation pathways; Thiamine metabolism; Riboflavin metabolism; Nicotinate and nicotinamide metabolism; Pantothenate and CoA biosynthesis; Biotin metabolism; Lipoic acid metabolism; Folate biosynthesis; Porphyrin metabolism; Terpenoid backbone biosynthesis; Sulfur metabolism
